filtered-Reactions.tbl (DriesClose/Validation-PaRMMoSaHN), a genome-scale metabolic model of an organism or community that the file does not name: subsystems with one or two reactions (part 4 of 4)

formaldehyde oxidation V (bacillithiol-dependent)
1. formaldehyde:NAD+ oxidoreductase (mycothiol-formylating) (rxn03618_c0), EC 1.1.1.306, 1.2.1.66
   NAD + Formaldehyde + Mycothiol <-> H+ + NADH + S-Formylmycothiol  (cytosol)
2. S-(hydroxymethyl)mycothiol:NAD+ oxidoreductase (rxn15991_c0), EC 1.1.1.306, 1.2.1.66
   NAD + (1S,2R,3R,4S,5S,6R)-2,3,4,5,6-pentahydroxycyclohexyl 2-{[N-acetyl-S-(hydroxymethyl)-L-cysteinyl]amino}-2-deoxy-alpha-D-glucopyranoside <-> H+ + NADH + S-Formylmycothiol  (cytosol)

clavulanate biosynthesis
1. rxn03762 (rxn03762_c0), EC 2.5.1.66
   L-Arginine + Glyceraldehyde3-phosphate -> Phosphate + H+ + L-N2-(2-Carboxyethyl)arginine  (cytosol)
   Genes: EABAIN_06315 or EABAIN_06475

4-aminobenzoate biosynthesis II
1. 4-amino-4-deoxychorismate pyruvate-lyase (rxn03841_c0), EC 4.1.3.38
   ADC -> H+ + Pyruvate + ABEE  (cytosol)
   Genes: EABAIN_07075

PYR-TO-BUT-NADPH
1. (S)-3-Hydroxybutanoyl-CoA:NADP+ oxidoreductase (rxn03861_c0), EC 1.1.1.36
   2 H+ + NADPH + Acetoacetyl-CoA -> NADP + 3-Hydroxybutanoyl-CoA  (cytosol)
   Genes: EABAIN_04195

two-component alkanesulfonate monooxygenase
1. FMNH2:NADP+ oxidoreductase (rxn03975_c0), EC 1.5.1.38
   2 H+ + NADPH + FMN -> NADP + FMNH2  (cytosol)
   Genes: EABAIN_03060

bacterial bioluminescence
1. FMNH2:NADP+ oxidoreductase (rxn03975_c0), EC 1.5.1.38
   2 H+ + NADPH + FMN -> NADP + FMNH2  (cytosol)
   Genes: EABAIN_03060

mycothiol oxidation
1. mycothiol:NAD+ oxidoreductase (rxn03981_c0), EC 1.8.1.15
   NAD + 2 Mycothiol <-> H+ + NADH + Mycothione  (cytosol)
   Genes: EABAIN_00225
2. mycothiol:NADP+ oxidoreductase (rxn03982_c0), EC 1.8.1.15
   NADP + 2 Mycothiol <-> H+ + NADPH + Mycothione  (cytosol)
   Genes: EABAIN_00225

L-ascorbate degradation I (bacterial, anaerobic)
1. L-ribulose-5-phosphate 4-epimerase (rxn04082_c0), EC 5.1.3.4
   L-ribulose-5-phosphate <-> D-Xylulose5-phosphate  (cytosol)
   Genes: EABAIN_07745

L-ascorbate degradation II (bacterial, aerobic)
1. L-ribulose-5-phosphate 4-epimerase (rxn04082_c0), EC 5.1.3.4
   L-ribulose-5-phosphate <-> D-Xylulose5-phosphate  (cytosol)
   Genes: EABAIN_07745

pyoverdine I biosynthesis
1. L-2,4-diaminobutyrate:2-oxoglutarate 4-aminotransferase (rxn04786_c0), EC 2.6.1.76
   L-Glutamate + L-Aspartate4-semialdehyde <-> 2-Oxoglutarate + L-2,4-Diaminobutyrate  (cytosol)
   Genes: EABAIN_04320

rhizobactin 1021 biosynthesis
1. L-2,4-diaminobutyrate:2-oxoglutarate 4-aminotransferase (rxn04786_c0), EC 2.6.1.76
   L-Glutamate + L-Aspartate4-semialdehyde <-> 2-Oxoglutarate + L-2,4-Diaminobutyrate  (cytosol)
   Genes: EABAIN_04320

ectoine degradation
1. L-2,4-diaminobutyrate:2-oxoglutarate 4-aminotransferase (rxn04786_c0), EC 2.6.1.76
   L-Glutamate + L-Aspartate4-semialdehyde <-> 2-Oxoglutarate + L-2,4-Diaminobutyrate  (cytosol)
   Genes: EABAIN_04320

baumannoferrin biosynthesis
1. L-2,4-diaminobutyrate:2-oxoglutarate 4-aminotransferase (rxn04786_c0), EC 2.6.1.76
   L-Glutamate + L-Aspartate4-semialdehyde <-> 2-Oxoglutarate + L-2,4-Diaminobutyrate  (cytosol)
   Genes: EABAIN_04320

formaldehyde oxidation II (glutathione-dependent)
1. S-(hydroxymethyl)glutathione dehydrogenase (rxn04792_c0), EC 1.1.1.284
   NAD + S-(Hydroxymethyl)glutathione -> H+ + NADH + S-Formylglutathione  (cytosol)
   Genes: EABAIN_07975
2. S-(hydroxymethyl)glutathione:NADP+ oxidoreductase (rxn04938_c0), EC 1.1.1.284
   NADP + S-(Hydroxymethyl)glutathione -> H+ + NADPH + S-Formylglutathione  (cytosol)
   Genes: EABAIN_07975

protein S-nitrosylation and denitrosylation
1. S-(hydroxymethyl)glutathione dehydrogenase (rxn04792_c0), EC 1.1.1.284
   NAD + S-(Hydroxymethyl)glutathione -> H+ + NADH + S-Formylglutathione  (cytosol)
   Genes: EABAIN_07975
2. S-(hydroxymethyl)glutathione:NADP+ oxidoreductase (rxn04938_c0), EC 1.1.1.284
   NADP + S-(Hydroxymethyl)glutathione -> H+ + NADPH + S-Formylglutathione  (cytosol)
   Genes: EABAIN_07975

vitamin E biosynthesis (tocopherols)
1. S-adenosyl-L-methionine:gamma-tocopherol 5-O-methyltransferase (rxn05004_c0), EC 2.1.1.95
   S-Adenosyl-L-methionine + gamma-Tocopherol -> H+ + S-Adenosyl-homocysteine + Vitamin E  (cytosol)
   Genes: EABAIN_10635
2. S-adenosyl-L-methionine:delta-tocopherol 5-O-methyltransferase (rxn07335_c0), EC 2.1.1.95
   S-Adenosyl-L-methionine + delta-Tocopherol -> H+ + S-Adenosyl-homocysteine + beta-Tocopherol  (cytosol)
   Genes: EABAIN_10635

vitamin E biosynthesis (tocotrienols)
1. S-adenosyl-L-methionine:gamma-tocopherol 5-O-methyltransferase (rxn05004_c0), EC 2.1.1.95
   S-Adenosyl-L-methionine + gamma-Tocopherol -> H+ + S-Adenosyl-homocysteine + Vitamin E  (cytosol)
   Genes: EABAIN_10635
2. S-adenosyl-L-methionine:delta-tocopherol 5-O-methyltransferase (rxn07335_c0), EC 2.1.1.95
   S-Adenosyl-L-methionine + delta-Tocopherol -> H+ + S-Adenosyl-homocysteine + beta-Tocopherol  (cytosol)
   Genes: EABAIN_10635

candicidin biosynthesis
1. Acetyl-CoA carbon-dioxide ligase (rxn05321_c0), EC 2.1.3.15
   Acetyl-CoA + carboxybiotin -> Malonyl-CoA + BIOT  (cytosol)
   Genes: EABAIN_04220 and EABAIN_04225
2. Acetyl-CoA:carbon-dioxide ligase (ADP-forming) (rxn06673_c0), EC 2.1.3.15
   Acetyl-CoA + Carboxybiotin-carboxyl-carrier protein -> Malonyl-CoA + Holo-[carboxylase]  (cytosol)
   Genes: EABAIN_04220 and EABAIN_04225

mycobactin biosynthesis
1. Malonyl-CoA:[acyl-carrier-protein] S-malonyltransferase (rxn05465_c0), EC 2.3.1.39
   Malonyl-CoA + ACP -> CoA + Malonyl-acyl-carrierprotein-  (cytosol)
   Genes: EABAIN_03965 or EABAIN_04190

fatty acid biosynthesis (plant mitochondria)
1. Malonyl-CoA:[acyl-carrier-protein] S-malonyltransferase (rxn05465_c0), EC 2.3.1.39
   Malonyl-CoA + ACP -> CoA + Malonyl-acyl-carrierprotein-  (cytosol)
   Genes: EABAIN_03965 or EABAIN_04190

mupirocin biosynthesis
1. Malonyl-CoA:[acyl-carrier-protein] S-malonyltransferase (rxn05465_c0), EC 2.3.1.39
   Malonyl-CoA + ACP -> CoA + Malonyl-acyl-carrierprotein-  (cytosol)
   Genes: EABAIN_03965 or EABAIN_04190

bryostatin biosynthesis
1. Malonyl-CoA:[acyl-carrier-protein] S-malonyltransferase (rxn05465_c0), EC 2.3.1.39
   Malonyl-CoA + ACP -> CoA + Malonyl-acyl-carrierprotein-  (cytosol)
   Genes: EABAIN_03965 or EABAIN_04190

pederin biosynthesis
1. Malonyl-CoA:[acyl-carrier-protein] S-malonyltransferase (rxn05465_c0), EC 2.3.1.39
   Malonyl-CoA + ACP -> CoA + Malonyl-acyl-carrierprotein-  (cytosol)
   Genes: EABAIN_03965 or EABAIN_04190

PWY-8438
1. Malonyl-CoA:[acyl-carrier-protein] S-malonyltransferase (rxn05465_c0), EC 2.3.1.39
   Malonyl-CoA + ACP -> CoA + Malonyl-acyl-carrierprotein-  (cytosol)
   Genes: EABAIN_03965 or EABAIN_04190

L-glutamate biosynthesis V
1. L-Glutamate:ferredoxin oxidoreductase (transaminating) (rxn05760_c0), EC 1.4.7.1
   2 H+ + 2-Oxoglutarate + L-Glutamine + 2 Reducedferredoxin -> 2 L-Glutamate + 2 Oxidizedferredoxin  (cytosol)
   Genes: EABAIN_06910

photosynthesis light reactions
1. Ferredoxin:NADP+ oxidoreductase (rxn05937_c0), EC 1.18.1.2, 1.6.7.1
   H+ + NADP + 2 Reducedferredoxin -> NADPH + 2 Oxidizedferredoxin  (cytosol)
   Genes: EABAIN_08890

NADPH to cytochrome c oxidase via plastocyanin
1. Ferredoxin:NADP+ oxidoreductase (rxn05937_c0), EC 1.18.1.2, 1.6.7.1
   H+ + NADP + 2 Reducedferredoxin -> NADPH + 2 Oxidizedferredoxin  (cytosol)
   Genes: EABAIN_08890

PYR-ACCOA-FROX
1. pyruvate ferredoxin oxidoreductase (rxn05938_c0), EC 1.2.7.1
   H+ + CO2 + Acetyl-CoA + 2 Reducedferredoxin <-> Pyruvate + CoA + 2 Oxidizedferredoxin  (cytosol)
   Genes: EABAIN_02320

acyl carrier protein activation
1. CoA:apo-[acyl-carrier-protein] pantetheinephosphotransferase (rxn06023_c0), EC 2.7.8.7
   CoA + apo-ACP <-> H+ + Adenosine 3-5-bisphosphate + ACP  (cytosol)
   Genes: EABAIN_04515

acyl carrier protein metabolism
1. CoA:apo-[acyl-carrier-protein] pantetheinephosphotransferase (rxn06023_c0), EC 2.7.8.7
   CoA + apo-ACP <-> H+ + Adenosine 3-5-bisphosphate + ACP  (cytosol)
   Genes: EABAIN_04515

petrobactin biosynthesis
1. CoA:apo-[acyl-carrier-protein] pantetheinephosphotransferase (rxn06023_c0), EC 2.7.8.7
   CoA + apo-ACP <-> H+ + Adenosine 3-5-bisphosphate + ACP  (cytosol)
   Genes: EABAIN_04515

NADH to cytochrome bo oxidase electron transfer II
1. NADH:ubiquinone oxidoreductase (rxn06108_c0), EC 7.1.1.2, 1.6.5.3
   H+ + NADH + Q -> NAD + QH2  (cytosol)
   Genes: EABAIN_01915 or EABAIN_04430 or EABAIN_04435

nitrate reduction VIIIb (dissimilatory)
1. NADH:ubiquinone oxidoreductase (rxn06108_c0), EC 7.1.1.2, 1.6.5.3
   H+ + NADH + Q -> NAD + QH2  (cytosol)
   Genes: EABAIN_01915 or EABAIN_04430 or EABAIN_04435

aerobic respiration II (cytochrome c) (yeast)
1. NADH:ubiquinone oxidoreductase (rxn06108_c0), EC 7.1.1.2, 1.6.5.3
   H+ + NADH + Q -> NAD + QH2  (cytosol)
   Genes: EABAIN_01915 or EABAIN_04430 or EABAIN_04435

menaquinol-4 biosynthesis II
1. NADH:ubiquinone oxidoreductase (rxn06108_c0), EC 7.1.1.2, 1.6.5.3
   H+ + NADH + Q -> NAD + QH2  (cytosol)
   Genes: EABAIN_01915 or EABAIN_04430 or EABAIN_04435

starch degradation IV
1. Cyclomaltodextrin dextrin-hydrolase (decyclizing) (rxn06316_c0), EC 3.2.1.54, 3.2.1.12, 3.2.1.13
   H2O + Cyclomaltodextrin <-> Maltodextrin  (cytosol)
   Genes: EABAIN_03845 or EABAIN_09070

L-selenocysteine biosynthesis I (bacteria)
1. L-Serine:tRNA(Ser) ligase (AMP-forming) (rxn06446_c0), EC 6.1.1.11
   ATP + L-Serine + tRNA(Ser) <-> PPi + 2 H+ + AMP + L-Seryl-tRNA(Ser)  (cytosol)
   Genes: EABAIN_09260

L-selenocysteine biosynthesis II (archaea and eukaryotes)
1. L-Serine:tRNA(Ser) ligase (AMP-forming) (rxn06446_c0), EC 6.1.1.11
   ATP + L-Serine + tRNA(Ser) <-> PPi + 2 H+ + AMP + L-Seryl-tRNA(Ser)  (cytosol)
   Genes: EABAIN_09260

queuosine biosynthesis
1. tRNA-guanine:queuine tRNA-ribosyltransferase (rxn06485_c0), EC 2.4.2.29
   Base Q + tRNA guanine <-> H+ + Guanine + tRNA queuine  (cytosol)
   Genes: EABAIN_00935

queuosine biosynthesis III (queuosine salvage)
1. tRNA-guanine:queuine tRNA-ribosyltransferase (rxn06485_c0), EC 2.4.2.29
   Base Q + tRNA guanine <-> H+ + Guanine + tRNA queuine  (cytosol)
   Genes: EABAIN_00935

L-cysteine biosynthesis II (tRNA-dependent)
1. Aminoacyl-tRNA aminoacylhydrolase (rxn06624_c0), EC 3.1.1.29
   H2O + N-Substituted aminoacyl-tRNA <-> H+ + tRNA + N-Substituted amino acid  (cytosol)
   Genes: EABAIN_00060

galactolipid biosynthesis I
1. rxn06700 (rxn06700_c0), EC 2.4.1.241
   UDP-galactose + MGDG <-> UDP + DGDG  (cytosol)
   Genes: EABAIN_11770

galactolipid biosynthesis II
1. rxn06700 (rxn06700_c0), EC 2.4.1.241
   UDP-galactose + MGDG <-> UDP + DGDG  (cytosol)
   Genes: EABAIN_11770

gala-series glycosphingolipids biosynthesis
1. rxn06700 (rxn06700_c0), EC 2.4.1.241
   UDP-galactose + MGDG <-> UDP + DGDG  (cytosol)
   Genes: EABAIN_11770

alpha-diglucosyldiacylglycerol biosynthesis
1. UDP-glucose:1,2-diacyl-3-O-(alpha-D-glucopyranosyl)-sn-glycerol (1->2) glucosyltransferase (rxn06869_c0), EC 2.4.1.208
   UDP-glucose + 1,2-Diacyl-3-O-(alpha-D-glucopyranosyl)-sn-glycerol <-> UDP + Glcalpha1->2Glcalpha1->3acyl2Gro  (cytosol)
   Genes: EABAIN_11765

tetrapyrrole biosynthesis I (from glutamate)
1. L-Glutamate:tRNA(Glu) ligase (AMP-forming) (rxn06937_c0), EC 6.1.1.17
   ATP + L-Glutamate + tRNA-Glu -> PPi + H+ + AMP + L-Glutamyl-tRNA-Glu  (cytosol)
   Genes: EABAIN_11390

polymyxin resistance
1. UDP-4-deoxy-4-formamido-L-arabinose:undecaprenyl-phosphate 4-deoxy-4-formamido-L-arabinosyltransferase (rxn07476_c0), EC 2.4.2.53, 2.7.8.30
   H+ + Undecaprenylphosphate + UDP-L-Ara4FN <-> UDP + Undecaprenyl phosphate alpha-L-Ara4FN  (cytosol)
   Genes: EABAIN_00515

L-ascorbate biosynthesis I (L-galactose pathway)
1. L-galactose:NAD+ 1-oxidoreductase (rxn07490_c0), EC 1.1.1.316
   NAD + L-Galactose <-> H+ + NADH + L-Galactono-1,4-lactone  (cytosol)
   Genes: EABAIN_00570

lipoate biosynthesis and incorporation II
1. ATP:lipoate adenylyltransferase (rxn07584_c0), EC 6.3.1.20, 2.7.7.63
   ATP + Lipoate -> PPi + Lipoyl-AMP  (cytosol)
   Genes: EABAIN_00245
2. rxn07585 (rxn07585_c0), EC 6.3.1.20, 2.7.7.63
   Lipoyl-AMP + Apoprotein -> 2 H+ + AMP + Protein N6-(lipoyl)lysine  (cytosol)
   Genes: EABAIN_00245

lipoate salvage I
1. ATP:lipoate adenylyltransferase (rxn07584_c0), EC 6.3.1.20, 2.7.7.63
   ATP + Lipoate -> PPi + Lipoyl-AMP  (cytosol)
   Genes: EABAIN_00245
2. rxn07585 (rxn07585_c0), EC 6.3.1.20, 2.7.7.63
   Lipoyl-AMP + Apoprotein -> 2 H+ + AMP + Protein N6-(lipoyl)lysine  (cytosol)
   Genes: EABAIN_00245

lipoate salvage II
1. ATP:lipoate adenylyltransferase (rxn07584_c0), EC 6.3.1.20, 2.7.7.63
   ATP + Lipoate -> PPi + Lipoyl-AMP  (cytosol)
   Genes: EABAIN_00245
2. rxn07585 (rxn07585_c0), EC 6.3.1.20, 2.7.7.63
   Lipoyl-AMP + Apoprotein -> 2 H+ + AMP + Protein N6-(lipoyl)lysine  (cytosol)
   Genes: EABAIN_00245

nicotinate degradation III
1. (S)-2-hydroxymethylglutarate:NAD+ oxidoreductase (rxn07775_c0), EC 1.1.1.291
   H+ + NADH + 2-Formylglutarate <-> NAD + (S)-2-(Hydroxymethyl)glutarate  (cytosol)
   Genes: EABAIN_12165

Escherichia coli serotype O:86 O antigen biosynthesis
1. UDP-N-acetyl-D-glucosamine:undecaprenyl-phosphate N-acetyl-D-glucosamine phosphotransferase (rxn08040_c0), EC 2.7.8.33
   UDP-N-acetylglucosamine + Undecaprenylphosphate <-> UMP + Undecaprenyl diphospho N-acetyl-glucosamine  (cytosol)
   Genes: EABAIN_09780

Salmonella enterica serotype O:13 O antigen biosynthesis
1. UDP-N-acetyl-D-glucosamine:undecaprenyl-phosphate N-acetyl-D-glucosamine phosphotransferase (rxn08040_c0), EC 2.7.8.33
   UDP-N-acetylglucosamine + Undecaprenylphosphate <-> UMP + Undecaprenyl diphospho N-acetyl-glucosamine  (cytosol)
   Genes: EABAIN_09780

Escherichia coli serotype O:127 O antigen biosynthesis
1. UDP-N-acetyl-D-glucosamine:undecaprenyl-phosphate N-acetyl-D-glucosamine phosphotransferase (rxn08040_c0), EC 2.7.8.33
   UDP-N-acetylglucosamine + Undecaprenylphosphate <-> UMP + Undecaprenyl diphospho N-acetyl-glucosamine  (cytosol)
   Genes: EABAIN_09780

enterobacterial common antigen biosynthesis
1. UDP-N-acetyl-D-glucosamine:undecaprenyl-phosphate N-acetyl-D-glucosamine phosphotransferase (rxn08040_c0), EC 2.7.8.33
   UDP-N-acetylglucosamine + Undecaprenylphosphate <-> UMP + Undecaprenyl diphospho N-acetyl-glucosamine  (cytosol)
   Genes: EABAIN_09780

H. pylori 26695 O-antigen biosynthesis
1. UDP-N-acetyl-D-glucosamine:undecaprenyl-phosphate N-acetyl-D-glucosamine phosphotransferase (rxn08040_c0), EC 2.7.8.33
   UDP-N-acetylglucosamine + Undecaprenylphosphate <-> UMP + Undecaprenyl diphospho N-acetyl-glucosamine  (cytosol)
   Genes: EABAIN_09780

Escherichia coli serotype O:104 O antigen biosynthesis
1. UDP-N-acetyl-D-glucosamine:undecaprenyl-phosphate N-acetyl-D-glucosamine phosphotransferase (rxn08040_c0), EC 2.7.8.33
   UDP-N-acetylglucosamine + Undecaprenylphosphate <-> UMP + Undecaprenyl diphospho N-acetyl-glucosamine  (cytosol)
   Genes: EABAIN_09780

Escherichia coli serotype O:9a O antigen biosynthesis
1. UDP-N-acetyl-D-glucosamine:undecaprenyl-phosphate N-acetyl-D-glucosamine phosphotransferase (rxn08040_c0), EC 2.7.8.33
   UDP-N-acetylglucosamine + Undecaprenylphosphate <-> UMP + Undecaprenyl diphospho N-acetyl-glucosamine  (cytosol)
   Genes: EABAIN_09780

Escherichia coli serotype O:77/Salmonella enterica serotype O:6,14 O antigen biosynthesis
1. UDP-N-acetyl-D-glucosamine:undecaprenyl-phosphate N-acetyl-D-glucosamine phosphotransferase (rxn08040_c0), EC 2.7.8.33
   UDP-N-acetylglucosamine + Undecaprenylphosphate <-> UMP + Undecaprenyl diphospho N-acetyl-glucosamine  (cytosol)
   Genes: EABAIN_09780

Salmonella enterica serotype O:18 O antigen biosynthesis
1. UDP-N-acetyl-D-glucosamine:undecaprenyl-phosphate N-acetyl-D-glucosamine phosphotransferase (rxn08040_c0), EC 2.7.8.33
   UDP-N-acetylglucosamine + Undecaprenylphosphate <-> UMP + Undecaprenyl diphospho N-acetyl-glucosamine  (cytosol)
   Genes: EABAIN_09780

Salmonella enterica serotype O:6,7 O antigen biosynthesis
1. UDP-N-acetyl-D-glucosamine:undecaprenyl-phosphate N-acetyl-D-glucosamine phosphotransferase (rxn08040_c0), EC 2.7.8.33
   UDP-N-acetylglucosamine + Undecaprenylphosphate <-> UMP + Undecaprenyl diphospho N-acetyl-glucosamine  (cytosol)
   Genes: EABAIN_09780

Escherichia coli serotype O:15 O antigen biosynthesis
1. UDP-N-acetyl-D-glucosamine:undecaprenyl-phosphate N-acetyl-D-glucosamine phosphotransferase (rxn08040_c0), EC 2.7.8.33
   UDP-N-acetylglucosamine + Undecaprenylphosphate <-> UMP + Undecaprenyl diphospho N-acetyl-glucosamine  (cytosol)
   Genes: EABAIN_09780

Escherichia coli serotype O:7 O antigen biosynthesis
1. UDP-N-acetyl-D-glucosamine:undecaprenyl-phosphate N-acetyl-D-glucosamine phosphotransferase (rxn08040_c0), EC 2.7.8.33
   UDP-N-acetylglucosamine + Undecaprenylphosphate <-> UMP + Undecaprenyl diphospho N-acetyl-glucosamine  (cytosol)
   Genes: EABAIN_09780

Escherichia coli serotype O:8 O antigen biosynthesis
1. UDP-N-acetyl-D-glucosamine:undecaprenyl-phosphate N-acetyl-D-glucosamine phosphotransferase (rxn08040_c0), EC 2.7.8.33
   UDP-N-acetylglucosamine + Undecaprenylphosphate <-> UMP + Undecaprenyl diphospho N-acetyl-glucosamine  (cytosol)
   Genes: EABAIN_09780

Escherichia coli serotype O:55/Salmonella enterica serotype O:50 O antigen biosynthesis
1. UDP-N-acetyl-D-glucosamine:undecaprenyl-phosphate N-acetyl-D-glucosamine phosphotransferase (rxn08040_c0), EC 2.7.8.33
   UDP-N-acetylglucosamine + Undecaprenylphosphate <-> UMP + Undecaprenyl diphospho N-acetyl-glucosamine  (cytosol)
   Genes: EABAIN_09780

Escherichia coli serotype O:56 O antigen biosynthesis
1. UDP-N-acetyl-D-glucosamine:undecaprenyl-phosphate N-acetyl-D-glucosamine phosphotransferase (rxn08040_c0), EC 2.7.8.33
   UDP-N-acetylglucosamine + Undecaprenylphosphate <-> UMP + Undecaprenyl diphospho N-acetyl-glucosamine  (cytosol)
   Genes: EABAIN_09780

Escherichia coli serotype O:107 O antigen biosynthesis
1. UDP-N-acetyl-D-glucosamine:undecaprenyl-phosphate N-acetyl-D-glucosamine phosphotransferase (rxn08040_c0), EC 2.7.8.33
   UDP-N-acetylglucosamine + Undecaprenylphosphate <-> UMP + Undecaprenyl diphospho N-acetyl-glucosamine  (cytosol)
   Genes: EABAIN_09780

Escherichia coli serotype O:117 O antigen biosynthesis
1. UDP-N-acetyl-D-glucosamine:undecaprenyl-phosphate N-acetyl-D-glucosamine phosphotransferase (rxn08040_c0), EC 2.7.8.33
   UDP-N-acetylglucosamine + Undecaprenylphosphate <-> UMP + Undecaprenyl diphospho N-acetyl-glucosamine  (cytosol)
   Genes: EABAIN_09780

Escherichia coli serotype O:111/Salmonella enterica serotype O:35 O antigen biosynthesis
1. UDP-N-acetyl-D-glucosamine:undecaprenyl-phosphate N-acetyl-D-glucosamine phosphotransferase (rxn08040_c0), EC 2.7.8.33
   UDP-N-acetylglucosamine + Undecaprenylphosphate <-> UMP + Undecaprenyl diphospho N-acetyl-glucosamine  (cytosol)
   Genes: EABAIN_09780

Escherichia coli serotype O:128 O antigen biosynthesis
1. UDP-N-acetyl-D-glucosamine:undecaprenyl-phosphate N-acetyl-D-glucosamine phosphotransferase (rxn08040_c0), EC 2.7.8.33
   UDP-N-acetylglucosamine + Undecaprenylphosphate <-> UMP + Undecaprenyl diphospho N-acetyl-glucosamine  (cytosol)
   Genes: EABAIN_09780

Escherichia coli serotype O:157/Salmonella enterica serotype O:30 O antigen biosynthesis
1. UDP-N-acetyl-D-glucosamine:undecaprenyl-phosphate N-acetyl-D-glucosamine phosphotransferase (rxn08040_c0), EC 2.7.8.33
   UDP-N-acetylglucosamine + Undecaprenylphosphate <-> UMP + Undecaprenyl diphospho N-acetyl-glucosamine  (cytosol)
   Genes: EABAIN_09780

Escherichia coli serotype O:152 O antigen biosynthesis
1. UDP-N-acetyl-D-glucosamine:undecaprenyl-phosphate N-acetyl-D-glucosamine phosphotransferase (rxn08040_c0), EC 2.7.8.33
   UDP-N-acetylglucosamine + Undecaprenylphosphate <-> UMP + Undecaprenyl diphospho N-acetyl-glucosamine  (cytosol)
   Genes: EABAIN_09780

Shigella boydii serotype 6 O antigen biosynthesis
1. UDP-N-acetyl-D-glucosamine:undecaprenyl-phosphate N-acetyl-D-glucosamine phosphotransferase (rxn08040_c0), EC 2.7.8.33
   UDP-N-acetylglucosamine + Undecaprenylphosphate <-> UMP + Undecaprenyl diphospho N-acetyl-glucosamine  (cytosol)
   Genes: EABAIN_09780

Escherichia coli serotype O:169 O antigen biosynthesis
1. UDP-N-acetyl-D-glucosamine:undecaprenyl-phosphate N-acetyl-D-glucosamine phosphotransferase (rxn08040_c0), EC 2.7.8.33
   UDP-N-acetylglucosamine + Undecaprenylphosphate <-> UMP + Undecaprenyl diphospho N-acetyl-glucosamine  (cytosol)
   Genes: EABAIN_09780

Escherichia coli serotype O:183/Shigella boydii serotype O:10 O antigen biosynthesis
1. UDP-N-acetyl-D-glucosamine:undecaprenyl-phosphate N-acetyl-D-glucosamine phosphotransferase (rxn08040_c0), EC 2.7.8.33
   UDP-N-acetylglucosamine + Undecaprenylphosphate <-> UMP + Undecaprenyl diphospho N-acetyl-glucosamine  (cytosol)
   Genes: EABAIN_09780

Escherichia coli serotype O:21/Salmonella enterica serotype O:38 O antigen biosynthesis
1. UDP-N-acetyl-D-glucosamine:undecaprenyl-phosphate N-acetyl-D-glucosamine phosphotransferase (rxn08040_c0), EC 2.7.8.33
   UDP-N-acetylglucosamine + Undecaprenylphosphate <-> UMP + Undecaprenyl diphospho N-acetyl-glucosamine  (cytosol)
   Genes: EABAIN_09780

Salmonella enterica serotype O:39 O antigen biosynthesis
1. UDP-N-acetyl-D-glucosamine:undecaprenyl-phosphate N-acetyl-D-glucosamine phosphotransferase (rxn08040_c0), EC 2.7.8.33
   UDP-N-acetylglucosamine + Undecaprenylphosphate <-> UMP + Undecaprenyl diphospho N-acetyl-glucosamine  (cytosol)
   Genes: EABAIN_09780

Escherichia coli serotype O:71/Salmonella enterica serotype O:28ac O antigen biosynthesis
1. UDP-N-acetyl-D-glucosamine:undecaprenyl-phosphate N-acetyl-D-glucosamine phosphotransferase (rxn08040_c0), EC 2.7.8.33
   UDP-N-acetylglucosamine + Undecaprenylphosphate <-> UMP + Undecaprenyl diphospho N-acetyl-glucosamine  (cytosol)
   Genes: EABAIN_09780

Escherichia coli serotype O:51/Salmonella enterica serotype O:57 O antigen biosynthesis
1. UDP-N-acetyl-D-glucosamine:undecaprenyl-phosphate N-acetyl-D-glucosamine phosphotransferase (rxn08040_c0), EC 2.7.8.33
   UDP-N-acetylglucosamine + Undecaprenylphosphate <-> UMP + Undecaprenyl diphospho N-acetyl-glucosamine  (cytosol)
   Genes: EABAIN_09780

Escherichia coli serotype O:177 O antigen biosynthesis
1. UDP-N-acetyl-D-glucosamine:undecaprenyl-phosphate N-acetyl-D-glucosamine phosphotransferase (rxn08040_c0), EC 2.7.8.33
   UDP-N-acetylglucosamine + Undecaprenylphosphate <-> UMP + Undecaprenyl diphospho N-acetyl-glucosamine  (cytosol)
   Genes: EABAIN_09780

Escherichia coli serotype O:9 O antigen biosynthesis
1. UDP-N-acetyl-D-glucosamine:undecaprenyl-phosphate N-acetyl-D-glucosamine phosphotransferase (rxn08040_c0), EC 2.7.8.33
   UDP-N-acetylglucosamine + Undecaprenylphosphate <-> UMP + Undecaprenyl diphospho N-acetyl-glucosamine  (cytosol)
   Genes: EABAIN_09780

Escherichia coli serotype O:2 O antigen biosynthesis
1. UDP-N-acetyl-D-glucosamine:undecaprenyl-phosphate N-acetyl-D-glucosamine phosphotransferase (rxn08040_c0), EC 2.7.8.33
   UDP-N-acetylglucosamine + Undecaprenylphosphate <-> UMP + Undecaprenyl diphospho N-acetyl-glucosamine  (cytosol)
   Genes: EABAIN_09780

Escherichia coli serotype O:50 O antigen biosynthesis
1. UDP-N-acetyl-D-glucosamine:undecaprenyl-phosphate N-acetyl-D-glucosamine phosphotransferase (rxn08040_c0), EC 2.7.8.33
   UDP-N-acetylglucosamine + Undecaprenylphosphate <-> UMP + Undecaprenyl diphospho N-acetyl-glucosamine  (cytosol)
   Genes: EABAIN_09780

Escherichia coli serotype O:149/Shigella boydii serotype O1 O antigen biosynthesis
1. UDP-N-acetyl-D-glucosamine:undecaprenyl-phosphate N-acetyl-D-glucosamine phosphotransferase (rxn08040_c0), EC 2.7.8.33
   UDP-N-acetylglucosamine + Undecaprenylphosphate <-> UMP + Undecaprenyl diphospho N-acetyl-glucosamine  (cytosol)
   Genes: EABAIN_09780

Escherichia coli serotype O:52 O antigen biosynthesis
1. UDP-N-acetyl-D-glucosamine:undecaprenyl-phosphate N-acetyl-D-glucosamine phosphotransferase (rxn08040_c0), EC 2.7.8.33
   UDP-N-acetylglucosamine + Undecaprenylphosphate <-> UMP + Undecaprenyl diphospho N-acetyl-glucosamine  (cytosol)
   Genes: EABAIN_09780

Escherichia coli serotype O:49 O antigen biosynthesis
1. UDP-N-acetyl-D-glucosamine:undecaprenyl-phosphate N-acetyl-D-glucosamine phosphotransferase (rxn08040_c0), EC 2.7.8.33
   UDP-N-acetylglucosamine + Undecaprenylphosphate <-> UMP + Undecaprenyl diphospho N-acetyl-glucosamine  (cytosol)
   Genes: EABAIN_09780

succinate to cytochrome bd oxidase electron transfer
1. cytochrome oxidase bd (ubiquinol-8: 2 protons) (periplasm) (rxn08288_c0), EC 7.1.1.7, 1.10.3.14
   2 H+ [cytosol] + 0.5 O2 [cytosol] + Ubiquinol-8 [cytosol] -> H2O [cytosol] + 2 H+ [extracellular space] + Ubiquinone-8 [cytosol]
   Genes: EABAIN_03855 and EABAIN_03860
2. ubiquinol oxidase (rxn12494_c0), EC 7.1.1.7, 1.10.3.14
   4 H+ [cytosol] + O2 [cytosol] + 2 Ubiquinol-8 [cytosol] -> 2 H2O [cytosol] + 4 H+ [extracellular space] + 2 Ubiquinone-8 [cytosol]
   Genes: EABAIN_03855 and EABAIN_03860

glycogen biosynthesis II (from UDP-D-Glucose)
1. 1,4-alpha-glucan branching enzyme (glycogen -> bglycogen) (rxn08605_c0), EC 2.4.1.18
   branching glycogen -> Glycogen  (cytosol)
   Genes: EABAIN_00615
2. 1,4-alpha-glucan branching enzyme (rxn09399_c0), EC 2.4.1.18
   Amylose <-> Glycogen  (cytosol)
   Genes: EABAIN_00615

2-O-alpha-mannosyl-D-glycerate degradation
1. ATP:(R)-glycerate 2-phosphotransferase (rxn08647_c0), EC 2.7.1.31
   ATP + Glycerate -> H+ + ADP + 2-Phospho-D-glycerate  (cytosol)
   Genes: EABAIN_04605

pyruvate to cytochrome bo oxidase electron transfer
1. pyruvic (cytochrome b1) dehydrogenase (rxn09167_c0), EC 1.2.5.1, 1.2.2.2
   H2O + Pyruvate + Ubiquinone-8 -> CO2 + Acetate + Ubiquinol-8  (cytosol)
   Genes: EABAIN_06475 or EABAIN_11345

acetoin degradation
1. acetyl-CoA:acetoin O-acetyltransferase (rxn09953_c0), EC 2.3.1.190
   NAD + CoA + ACTN -> H+ + NADH + Acetyl-CoA + Acetaldehyde  (cytosol)
   Genes: EABAIN_00235

all-trans-decaprenyl diphosphate biosynthesis
1. (2E,6E)-farnesyl-diphosphate:isopentenyl-diphosphate farnesyltranstransferase (adding 7 isopentenyl units) (rxn10785_c0), EC 2.5.1.91
   7 Isopentenyldiphosphate + Farnesyldiphosphate -> 7 PPi + 7 H+ + all trans Decaprenyl diphosphate  (cytosol)
   Genes: EABAIN_07215

L-malate degradation I
1. malolactic enzyme (rxn11132_c0), EC 4.1.1.101
   H+ + L-Malate -> CO2 + L-Lactate  (cytosol)
   Genes: EABAIN_05255

retinol biosynthesis
1. retinol: NADP+ oxidoreductase (rxn11890_c0), EC 1.1.1.300
   NADP + Retinol <-> H+ + NADPH + Retinal  (cytosol)
   Genes: EABAIN_07895

the visual cycle I (vertebrates)
1. retinol: NADP+ oxidoreductase (rxn11890_c0), EC 1.1.1.300
   NADP + Retinol <-> H+ + NADPH + Retinal  (cytosol)
   Genes: EABAIN_07895

4-toluenecarboxylate degradation
1. 1-hydroxyphenazine synthase (rxn13787_c0), EC 1.14.13.218
   H+ + O2 + NADH + phenazine-1-carboxylic acid <-> H2O + CO2 + NAD + 1-hydroxyphenazine  (cytosol)
   Genes: EABAIN_05235

L-homomethionine biosynthesis
1. L-methionine:2-oxo-acid aminotransferase (rxn14382_c0), EC 2.6.1.88
   L-Methionine + 2-Oxo acid <-> H+ + 4-methylthio 2-oxobutyrate + L-Amino acid  (cytosol)
   Genes: EABAIN_00200

dimethylsulfoniopropanoate biosynthesis III (algae and phytoplankton)
1. L-methionine:2-oxo-acid aminotransferase (rxn14382_c0), EC 2.6.1.88
   L-Methionine + 2-Oxo acid <-> H+ + 4-methylthio 2-oxobutyrate + L-Amino acid  (cytosol)
   Genes: EABAIN_00200

trans-4-hydroxy-L-proline degradation I
1. D-4-Hydroxy-2-oxoglutarate glyoxylate-lyase (rxn15044_c0), EC 4.1.2.55, 4.1.2.14
   (2R)-2-hydroxy-4-oxopentanedioate <-> Pyruvate + Glyoxalate  (cytosol)
   Genes: EABAIN_03340

L-sorbose degradation
1. D-Mannitol-1-phosphate:NAD+ 5-oxidoreductase (rxn15354_c0), EC 1.1.1.17
   NAD + D-mannitol-1-phosphate <-> H+ + NADH + 6-O-phosphonato-beta-D-fructofuranose  (cytosol)
   Genes: EABAIN_00165

D-sorbitol degradation II
1. D-Mannitol-1-phosphate:NAD+ 5-oxidoreductase (rxn15354_c0), EC 1.1.1.17
   NAD + D-mannitol-1-phosphate <-> H+ + NADH + 6-O-phosphonato-beta-D-fructofuranose  (cytosol)
   Genes: EABAIN_00165

conversion of succinate to propanoate
1. methylmalonyl-CoA carboxy-lyase (rxn15539_c0), EC 4.1.1.9
   H+ + L-methylmalonyl-CoA -> CO2 + Propionyl-CoA  (cytosol)
   Genes: EABAIN_04200

crotonyl-CoA/ethylmalonyl-CoA/hydroxybutyryl-CoA cycle (engineered)
1. succinate-semialdehyde:NADP+ oxidoreductase (CoA-acylating) (rxn16140_c0), EC 1.2.1.76
   H+ + NADPH + Succinyl-CoA <-> NADP + CoA + 4-Oxobutanoate  (cytosol)
   Genes: EABAIN_11850

succinate fermentation to butanoate
1. succinate-semialdehyde:NADP+ oxidoreductase (CoA-acylating) (rxn16140_c0), EC 1.2.1.76
   H+ + NADPH + Succinyl-CoA <-> NADP + CoA + 4-Oxobutanoate  (cytosol)
   Genes: EABAIN_11850

L-alanine biosynthesis III
1. RXN-9787 (rxn25837_c0), EC 2.8.1.7
   L-Cysteine + a [ThiI sulfur-carrier protein]-L-cysteine -> L-Alanine + a ThiI persulfide  (cytosol)
   Genes: EABAIN_02535 or EABAIN_09765 or EABAIN_10410
2. RXN-9788 (rxn25838_c0), EC 2.8.1.7
   2 Reducedferredoxin + a ThiI persulfide + Adenylated-ThiS-Proteins -> AMP + 2 Oxidizedferredoxin + a [ThiI sulfur-carrier protein]-L-cysteine + C-terminal Gly-NH-CH(2)-C(O)SH residue  (cytosol)
   Genes: EABAIN_02535 or EABAIN_09765 or EABAIN_10410

molybdopterin biosynthesis
1. RXN-9787 (rxn25837_c0), EC 2.8.1.7
   L-Cysteine + a [ThiI sulfur-carrier protein]-L-cysteine -> L-Alanine + a ThiI persulfide  (cytosol)
   Genes: EABAIN_02535 or EABAIN_09765 or EABAIN_10410
2. RXN-9788 (rxn25838_c0), EC 2.8.1.7
   2 Reducedferredoxin + a ThiI persulfide + Adenylated-ThiS-Proteins -> AMP + 2 Oxidizedferredoxin + a [ThiI sulfur-carrier protein]-L-cysteine + C-terminal Gly-NH-CH(2)-C(O)SH residue  (cytosol)
   Genes: EABAIN_02535 or EABAIN_09765 or EABAIN_10410

[2Fe-2S] iron-sulfur cluster biosynthesis
1. RXN-9787 (rxn25837_c0), EC 2.8.1.7
   L-Cysteine + a [ThiI sulfur-carrier protein]-L-cysteine -> L-Alanine + a ThiI persulfide  (cytosol)
   Genes: EABAIN_02535 or EABAIN_09765 or EABAIN_10410
2. RXN-9788 (rxn25838_c0), EC 2.8.1.7
   2 Reducedferredoxin + a ThiI persulfide + Adenylated-ThiS-Proteins -> AMP + 2 Oxidizedferredoxin + a [ThiI sulfur-carrier protein]-L-cysteine + C-terminal Gly-NH-CH(2)-C(O)SH residue  (cytosol)
   Genes: EABAIN_02535 or EABAIN_09765 or EABAIN_10410

tRNA-uridine 2-thiolation and selenation (bacteria)
1. RXN-9787 (rxn25837_c0), EC 2.8.1.7
   L-Cysteine + a [ThiI sulfur-carrier protein]-L-cysteine -> L-Alanine + a ThiI persulfide  (cytosol)
   Genes: EABAIN_02535 or EABAIN_09765 or EABAIN_10410
2. RXN-9788 (rxn25838_c0), EC 2.8.1.7
   2 Reducedferredoxin + a ThiI persulfide + Adenylated-ThiS-Proteins -> AMP + 2 Oxidizedferredoxin + a [ThiI sulfur-carrier protein]-L-cysteine + C-terminal Gly-NH-CH(2)-C(O)SH residue  (cytosol)
   Genes: EABAIN_02535 or EABAIN_09765 or EABAIN_10410

bis(guanylyl molybdopterin) cofactor sulfurylation
1. RXN-9787 (rxn25837_c0), EC 2.8.1.7
   L-Cysteine + a [ThiI sulfur-carrier protein]-L-cysteine -> L-Alanine + a ThiI persulfide  (cytosol)
   Genes: EABAIN_02535 or EABAIN_09765 or EABAIN_10410
2. RXN-9788 (rxn25838_c0), EC 2.8.1.7
   2 Reducedferredoxin + a ThiI persulfide + Adenylated-ThiS-Proteins -> AMP + 2 Oxidizedferredoxin + a [ThiI sulfur-carrier protein]-L-cysteine + C-terminal Gly-NH-CH(2)-C(O)SH residue  (cytosol)
   Genes: EABAIN_02535 or EABAIN_09765 or EABAIN_10410

cytidylyl molybdenum cofactor sulfurylation
1. RXN-9787 (rxn25837_c0), EC 2.8.1.7
   L-Cysteine + a [ThiI sulfur-carrier protein]-L-cysteine -> L-Alanine + a ThiI persulfide  (cytosol)
   Genes: EABAIN_02535 or EABAIN_09765 or EABAIN_10410
2. RXN-9788 (rxn25838_c0), EC 2.8.1.7
   2 Reducedferredoxin + a ThiI persulfide + Adenylated-ThiS-Proteins -> AMP + 2 Oxidizedferredoxin + a [ThiI sulfur-carrier protein]-L-cysteine + C-terminal Gly-NH-CH(2)-C(O)SH residue  (cytosol)
   Genes: EABAIN_02535 or EABAIN_09765 or EABAIN_10410

INULIN-DEGRADATION
1. TRANS-RXNAVI-26732.ce.brachyexp.NYSTOSE_NYSTOSE (rxn29776_c0)
   H2O [cytosol] + ATP [cytosol] + (2,1-beta-D-fructan) [extracellular space] -> Phosphate [cytosol] + H+ [cytosol] + ADP [cytosol] + (2,1-beta-D-fructan) [cytosol]
   Genes: EABAIN_01950 or EABAIN_10055 or EABAIN_12730

sulfoquinovose degradation I
1. sulfofructosephosphate aldolase (rxn42916_c0), EC 4.1.2.57
   6-deoxy-1-O-phosphonato-6-sulfonato-D-fructofuranose -> Glycerone-phosphate + 2-Hydroxy-3-oxopropane-1-sulfonate  (cytosol)
   Genes: EABAIN_10665

sulfoquinovose degradation VI
1. sulfofructosephosphate aldolase (rxn42916_c0), EC 4.1.2.57
   6-deoxy-1-O-phosphonato-6-sulfonato-D-fructofuranose -> Glycerone-phosphate + 2-Hydroxy-3-oxopropane-1-sulfonate  (cytosol)
   Genes: EABAIN_10665

(1,4)-beta-D-xylan degradation
1. Extracellular xylooligosaccharide degradation (rxn90114_c0), EC 3.2.1.37
   9 H2O + Xylan-b-1-4-e0 -> 10 Xylose  (extracellular space)
   Genes: EABAIN_07775